AGORA2 Streptococcus intermedius BA1: Plant polysaccharide degradation
Organism: Streptococcus intermedius BA1
7 reactions and 6 genes.

1. UDP-apiose:apigenin 7-O-beta-D-glucoside 2-O-beta-D-apiofuranosyltransferase (ABGAFT)
   Apigenin 7-O-beta-D-glucoside + UDP-apiose <=> Apigenin 7-O-[beta-D-apiosyl-(1->2)-beta-D-glucoside] + H+ + UDP  (cytosol)
   Genes: D593_RS08650

2. Digalacturonate hydrolase (DGNTH)
   Digalacturonate + H2O <=> 2 D-Galacturonate  (cytosol)
   Genes: WP_009567958.1 or D593_RS01385

3. Beta-2-1 fructan degradation, extracellular (KESTOASEe), EC 3.2.1.65
   2 H2O + Kestose (2 fru, 1 glc inulin-type fructo-oligosaccharide) => 2 D-Fructose + D-glucose  (extracellular space)

4. Beta-2-1 fructan degradation, extracellular (KESTOPTASEe), EC 3.2.1.65
   4 H2O + Kestopentaose (4 fru, 1 glc inulin-type fructo-oligosaccharide) => 4 D-Fructose + D-glucose  (extracellular space)

5. Beta-2-1 fructan degradation, extracellular (KESTOTTRASEe), EC 3.2.1.65
   3 H2O + Kestotetraose (3 fru, 1 glc inulin-type fructo-oligosaccharide) => 3 D-Fructose + D-glucose  (extracellular space)

6. raffinose hydrolyzing enzyme (RAFH), EC 3.2.1.26
   H2O + Raffinose => D-Fructose + Melibiose  (cytosol)
   Genes: D593_RS07355

7. sucrose hydrolyzing enzyme (SUCR), EC 3.2.1.26
   H2O + Sucrose => D-Fructose + D-glucose  (cytosol)
   Genes: D593_RS03105 or WP_037582658.1

Genes: D593_RS08650, WP_009567958.1, D593_RS01385, D593_RS07355, D593_RS03105, WP_037582658.1